Cardiolipin Biosynthesis CL(12:0/i-13:0/i-21:0/i-21:0) (SMP0193517)

Organism: Homo sapiens
Category: Metabolite Pathway / Metabolic

Description
Cardiolipin (CL) is an important component of the inner mitochondrial membrane where it constitutes about 20% of the total lipid composition. It is essential for the optimal function of numerous enzymes that are involved in mitochondrial energy metabolism (Wikipedia). Cardiolipin biosynthesis occurs mainly in the mitochondria, but there also exists an alternative synthesis route for CDP-diacylglycerol that takes place in the endoplasmic reticulum. This second route may supplement this pathway. All membrane-localized enzymes are coloured dark green in the image. First, dihydroxyacetone phosphate (or glycerone phosphate) from glycolysis is used by the cytosolic enzyme glycerol-3-phosphate dehydrogenase [NAD(+)] to synthesize sn-glycerol 3-phosphate. Second, the mitochondrial outer membrane enzyme glycerol-3-phosphate acyltransferase esterifies an acyl-group to the sn-1 position of sn-glycerol 3-phosphate to form 1-acyl-sn-glycerol 3-phosphate (lysophosphatidic acid or LPA). Third, the enzyme 1-acyl-sn-glycerol-3-phosphate acyltransferase converts LPA into phosphatidic acid (PA or 1,2-diacyl-sn-glycerol 3-phosphate) by esterifying an acyl-group to the sn-2 position of the glycerol backbone. PA is then transferred to the inner mitochondrial membrane to continue cardiolipin synthesis. Fourth, magnesium-dependent phosphatidate cytidylyltransferase catalyzes the conversion of PA into CDP-diacylglycerol. Fifth, CDP-diacylglycerol--glycerol-3-phosphate 3-phosphatidyltransferase synthesizes phosphatidylglycerophosphate (PGP). Sixth, phosphatidylglycerophosphatase and protein-tyrosine phosphatase dephosphorylates PGP to form phosphatidylglycerol (PG). Last, cardiolipin synthase catalyzes the synthesis of cardiolipin by transferring a phosphatidyl group from a second CDP-diacylglycerol to PG. It requires a divalent metal cation cofactor.

References
PMID 16678169, PMID 21173190, PMID 22409430, PMID 18238778, PMID 16460752, PMID 24549054, PMID 7772607, PMID 14702039, PMID 17974005